Pathway: Citrate cycle (TCA cycle) - Yersinia hibernica LC20
KEGG pathway yel00020
Organism: Yersinia hibernica LC20 (Prokaryotes > Bacteria > Enterobacteria > Yersinia)
Projected from a reference pathway through KEGG orthologs, so not all of it need apply to this organism.
Class: Metabolism > Carbohydrate metabolism

The citrate cycle (TCA cycle, Krebs cycle) is an important aerobic pathway for the final steps of the oxidation of carbohydrates and fatty acids. The cycle starts with acetyl-CoA, the activated form of acetate, derived from glycolysis and pyruvate oxidation for carbohydrates and from beta oxidation of fatty acids. The two-carbon acetyl group in acetyl-CoA is transferred to the four-carbon compound of oxaloacetate to form the six-carbon compound of citrate. In a series of reactions two carbons in citrate are oxidized to CO2 and the reaction pathway supplies NADH for use in the oxidative phosphorylation and other metabolic processes. The pathway also supplies important precursor metabolites including 2-oxoglutarate. At the end of the cycle the remaining four-carbon part is transformed back to oxaloacetate. According to the genome sequence data, many organisms seem to lack genes for the full cycle, but contain genes for specific segments.

Citrate cycle (TCA cycle, Krebs cycle) (module M00009, complete in this genome)
1. Acetyl-CoA + Oxaloacetate <=> Citrate. Citrate + CoA <=> Acetyl-CoA + H2O + Oxaloacetate (R00351, EC 2.3.3.1). Catalysed by citrate synthase: gltA (LC20_01675).
2. Citrate <=> Isocitrate. Citrate <=> cis-Aconitate + H2O (R01325, EC 4.2.1.3). Catalysed by aconitate hydratase 2 / 2-methylisocitrate dehydratase: acnB (LC20_04457). Then: Isocitrate <=> cis-Aconitate + H2O (R01900, EC 4.2.1.3). Catalysed by aconitate hydratase 2 / 2-methylisocitrate dehydratase: acnB. Alternatively: Citrate <=> Isocitrate (R01324, EC 4.2.1.3). Catalysed by aconitate hydratase 2 / 2-methylisocitrate dehydratase: acnB.
3. Isocitrate => 2-Oxoglutarate. Isocitrate + NADP+ <=> Oxalosuccinate + NADPH + H+ (R01899, EC 1.1.1.42). Catalysed by isocitrate dehydrogenase: LC20_03306. Then: Oxalosuccinate <=> 2-Oxoglutarate + CO2 (R00268, EC 1.1.1.42). Catalysed by isocitrate dehydrogenase: LC20_03306. Alternatively: Isocitrate + NADP+ <=> 2-Oxoglutarate + CO2 + NADPH + H+ (R00267, EC 1.1.1.42). Catalysed by isocitrate dehydrogenase: LC20_03306.
4. 2-Oxoglutarate + Enzyme N6-(lipoyl)lysine => [Dihydrolipoyllysine-residue succinyltransferase] S-succinyldihydrolipoyllysine. 2-Oxoglutarate + Thiamin diphosphate <=> 3-Carboxy-1-hydroxypropyl-ThPP + CO2 (R00621, EC 1.2.4.2). Catalysed by 2-oxoglutarate dehydrogenase E1 component: LC20_01682. Then: 3-Carboxy-1-hydroxypropyl-ThPP + Enzyme N6-(lipoyl)lysine <=> [Dihydrolipoyllysine-residue succinyltransferase] S-succinyldihydrolipoyllysine + Thiamin diphosphate (R03316, EC 1.2.4.2). Catalysed by 2-oxoglutarate dehydrogenase E1 component: LC20_01682. Alternatively: 2-Oxoglutarate + Enzyme N6-(lipoyl)lysine <=> [Dihydrolipoyllysine-residue succinyltransferase] S-succinyldihydrolipoyllysine + CO2 (R01700, EC 1.2.4.2). Catalysed by 2-oxoglutarate dehydrogenase E1 component: LC20_01682.
5. [Dihydrolipoyllysine-residue succinyltransferase] S-succinyldihydrolipoyllysine <=> Succinyl-CoA + Enzyme N6-(dihydrolipoyl)lysine. Succinyl-CoA + Enzyme N6-(dihydrolipoyl)lysine <=> CoA + [Dihydrolipoyllysine-residue succinyltransferase] S-succinyldihydrolipoyllysine (R02570, EC 2.3.1.61). Catalysed by 2-oxoglutarate dehydrogenase E2 component (dihydrolipoamide succinyltransferase): LC20_01683.
6. Enzyme N6-(dihydrolipoyl)lysine <=> Enzyme N6-(lipoyl)lysine. Enzyme N6-(dihydrolipoyl)lysine + NAD+ <=> Enzyme N6-(lipoyl)lysine + NADH + H+ (R07618, EC 1.8.1.4). Catalysed by dihydrolipoyl dehydrogenase: lpdA (LC20_04469), LC20_05121.
7. Succinyl-CoA <=> Succinate. ATP + Succinate + CoA <=> ADP + Orthophosphate + Succinyl-CoA (R00405, EC 6.2.1.5). Catalysed by succinyl-CoA synthetase alpha subunit: LC20_01685; succinyl-CoA synthetase beta subunit: LC20_01684.
8. Succinate <=> Fumarate. Quinone + Succinate <=> Hydroquinone + Fumarate (R02164, EC 1.3.5.1). Catalysed by succinate dehydrogenase flavoprotein subunit: LC20_01680; succinate dehydrogenase iron-sulfur subunit: sdhB (LC20_01681); succinate dehydrogenase cytochrome b subunit: LC20_01678; succinate dehydrogenase membrane anchor subunit: sdhD (LC20_01679); succinate dehydrogenase flavoprotein subunit: LC20_04819; succinate dehydrogenase iron-sulfur subunit: LC20_04820; succinate dehydrogenase subunit C: LC20_04821; succinate dehydrogenase subunit D: LC20_04822.
9. Fumarate <=> (S)-Malate. (S)-Malate <=> Fumarate + H2O (R01082, EC 4.2.1.2). Catalysed by fumarate hydratase, class I: LC20_00195, LC20_04311; fumarate hydratase, class II: fumC (LC20_02692).
10. (S)-Malate <=> Oxaloacetate. (S)-Malate + NAD+ <=> Oxaloacetate + NADH + H+ (R00342, EC 1.1.1.37). Catalysed by malate dehydrogenase: LC20_08780.

Pyruvate oxidation, pyruvate => acetyl-CoA (module M00307, complete in this genome)
1. Pyruvate + Thiamin diphosphate => 2-(alpha-Hydroxyethyl)thiamine diphosphate. Pyruvate + Thiamin diphosphate <=> 2-(alpha-Hydroxyethyl)thiamine diphosphate + CO2 (R00014, EC 1.2.4.1). Catalysed by pyruvate dehydrogenase E1 component: aceE (LC20_04471).
2. 2-(alpha-Hydroxyethyl)thiamine diphosphate + Enzyme N6-(lipoyl)lysine <=> [Dihydrolipoyllysine-residue acetyltransferase] S-acetyldihydrolipoyllysine + Thiamin diphosphate (R03270, EC 1.2.4.1). Catalysed by pyruvate dehydrogenase E1 component: aceE.
3. [Dihydrolipoyllysine-residue acetyltransferase] S-acetyldihydrolipoyllysine <=> Acetyl-CoA + Enzyme N6-(dihydrolipoyl)lysine. Acetyl-CoA + Enzyme N6-(dihydrolipoyl)lysine <=> CoA + [Dihydrolipoyllysine-residue acetyltransferase] S-acetyldihydrolipoyllysine (R02569, EC 2.3.1.12). Catalysed by pyruvate dehydrogenase E2 component (dihydrolipoyllysine-residue acetyltransferase): aceF (LC20_04470).
- Alternative to steps 1-3: Pyruvate => Acetyl-CoA. Pyruvate + CoA + NAD+ <=> Acetyl-CoA + CO2 + NADH + H+ (R00209, EC 1.2.1.104). Catalysed by pyruvate dehydrogenase E1 component: aceE; dihydrolipoyl dehydrogenase: lpdA, LC20_05121; pyruvate dehydrogenase E2 component (dihydrolipoyllysine-residue acetyltransferase): aceF.
4. Enzyme N6-(dihydrolipoyl)lysine <=> Enzyme N6-(lipoyl)lysine. Reaction R07618 (lpdA, LC20_05121), as in step 6 of module M00009.

Further reactions
- Oxaloacetate => Phosphoenolpyruvate. ATP + Oxaloacetate <=> ADP + Phosphoenolpyruvate + CO2 (R00341, EC 4.1.1.49). Catalysed by phosphoenolpyruvate carboxykinase (ATP): pckA (LC20_00264).

Compounds on the reference map, across all species
Pyruvate; Acetyl-CoA; 2-Oxoglutarate; Oxaloacetate; Succinate; Thiamin diphosphate; Phosphoenolpyruvate; Succinyl-CoA; Fumarate; (S)-Malate; Citrate; Isocitrate; cis-Aconitate; 2-(alpha-Hydroxyethyl)thiamine diphosphate; Oxalosuccinate; 3-Carboxy-1-hydroxypropyl-ThPP; Enzyme N6-(lipoyl)lysine; Enzyme N6-(dihydrolipoyl)lysine; [Dihydrolipoyllysine-residue succinyltransferase] S-succinyldihydrolipoyllysine; [Dihydrolipoyllysine-residue acetyltransferase] S-acetyldihydrolipoyllysine

Modules complete in this genome
- Citrate cycle, first carbon oxidation, oxaloacetate => 2-oxoglutarate (M00010)
- Citrate cycle, second carbon oxidation, 2-oxoglutarate => oxaloacetate (M00011)
- Gluconeogenesis, oxaloacetate => fructose-6P (M00003)
- Citrate cycle (TCA cycle, Krebs cycle) (M00009)
- Pyruvate oxidation, pyruvate => acetyl-CoA (M00307)

Related pathways
- Glycolysis / Gluconeogenesis; Ascorbate and aldarate metabolism; Fatty acid biosynthesis; Fatty acid degradation; Oxidative phosphorylation; Arginine biosynthesis; Alanine, aspartate and glutamate metabolism; Valine, leucine and isoleucine degradation; Tyrosine metabolism; D-Amino acid metabolism; Glyoxylate and dicarboxylate metabolism
